Aromatic Compounds Degradation, Nicotinic acid pathway in an organism or community that the file does not name
Subsystem of SRR9220388.asm1 (Gibbons-Lab/2021_microbiome_course_data), a genome-scale metabolic model of an organism or community that the file does not name. It holds 6 reactions and 3 genes.
The model file names no subsystems; reactions are grouped by the subsystem or pathway that their identifiers have in BiGG, VMH, KEGG or MetaCyc, so a group may be only a fragment of its pathway.

1. Nicotinic acid 6 Hydroxylase (NACHY)
   Nicotinate + 0.5 O2 → 6-Hydroxynicotinate  (cytosol)
   Genes: k141_1712_30 and k141_1712_32

2. 6 hydroxynicotinic acid monooxygenase (6HNACMO), EC 1.14.13.114
   6-Hydroxynicotinate + 2 H+ + NADH + O2 → CO2 + 2,5-Dihydroxypyridine + H2O + NAD+  (cytosol)
   Genes: k141_2403_72

3. 2 5 dihydroxypyridine dioxygenase (PYRDOX), EC 1.13.11.9
   2,5-Dihydroxypyridine + O2 → H+ + N-Formyl maleamic acid  (cytosol)

4. N Formyl maleate deformylase (NFMLDF), EC 3.5.1.106
   H2O + N-Formyl maleamic acid → Formate + H+ + Maleamate  (cytosol)

5. Pyrazinamidase (PYRZAM), EC 3.5.1.107
   H2O + Maleamate → Maleate + Ammonium  (cytosol)

6. Maleate cis trans isomerase (MALEI), EC 5.2.1.1
   Maleate ⇌ Fumarate  (cytosol)